Path2Models BMID000000141549: Purine metabolism
Organism: Aquifex aeolicus (strain VF5)
79 reactions and 75 genes.
The model assigns no subsystems; reactions are grouped by the KEGG pathway of their KEGG reaction, so a group may be only a fragment of its pathway. Arrows are two-way because the pipeline did not curate directions.

1. ATP:D-ribose-5-phosphate diphosphotransferase (MNXR55861_i), EC 2.7.6.1
   H(+) + AMP + 5-phosphoribosyl diphosphate ⇌ ATP + D-ribose 5-phosphate  (intracellular)
   Genes: aq_1636 or MetaCyc_GJBH_1163_MONOMER

2. 5'-Inosinate phosphoribohydrolase (MNXR56494_i), EC 3.2.2.12
   hypoxanthine + D-ribose 5-phosphate ⇌ IMP(2-) + H2O  (intracellular)
   Genes: aq_544

3. IMP:L-aspartate ligase (GDP-forming) (MNXR54990_i), EC 6.3.4.4
   H(+) + IMP(2-) + L-aspartate(1-) + GTP ⇌ 2 H(+) + GDP(2-) + N(6)-(1,2-dicarboxylatoethyl)-AMP(4-) + phosphate  (intracellular)
   Genes: aq_1290 or MetaCyc_GJBH_923_MONOMER

4. N6-(1,2-dicarboxyethyl)AMP AMP-lyase (fumarate-forming) (MNXR514_i), EC 4.3.2.2
   AMP + fumarate(2-) ⇌ N(6)-(1,2-dicarboxylatoethyl)-AMP(4-)  (intracellular)
   Genes: aq_597 or MetaCyc_GJBH_438_MONOMER

5. 2'-Deoxyguanosine 5'-diphosphate:oxidized-thioredoxin 2'-oxidoreductase (MNXR55888_i), EC 1.17.4.1
   thioredoxin + GDP(2-) ⇌ thioredoxin disulfide + H2O + dGDP  (intracellular)
   Genes: aq_094 or aq_1505 or MetaCyc_GJBH_77_MONOMER or MetaCyc_GJBH_1082_MONOMER

6. ATP:dGMP phosphotransferase (MNXR55214_i), EC 2.7.4.12, 2.7.4.8
   dGDP + ADP ⇌ ATP + dGMP(2-)  (intracellular)
   Genes: aq_184

7. 2'-Deoxyguanosine 5'-monophosphate phosphohydrolase (MNXR3881_i), EC 3.1.3.2, 3.1.3.31, 3.1.3.5, 3.1.3.6, 3.6.1.11
   H2O + dGMP(2-) ⇌ 2'-deoxyguanosine + phosphate  (intracellular)
   Genes: aq_832

8. ATP:deoxyguanosine 5'-phosphotransferase (MNXR1527_i), EC 2.7.1.113, 2.7.1.74
   H(+) + dGMP(2-) + ADP ⇌ ATP + 2'-deoxyguanosine  (intracellular)
   Genes: aq_832

9. Deoxyguanosine:orthophosphate ribosyltransferase (MNXR4525_i), EC 2.4.2.1, 2.4.2.4
   guanine + 2-deoxy-alpha-D-ribose 1-phosphate(2-) ⇌ 2'-deoxyguanosine + phosphate  (intracellular)
   Genes: MetaCyc_GJBH_420_MONOMER

10. 2'-Deoxyguanosine 5'-triphosphate diphosphohydrolase (MNXR3894_i), EC 3.5.4.25, 3.6.1.-, 3.6.1.19, 3.6.1.23, 3.6.1.55, 3.6.1.56
   H2O + dGTP(3-) ⇌ H(+) + diphosphate(3-) + dGMP(2-)  (intracellular)
   Genes: aq_202

11. 5-phosphoribosylamine:diphosphate phospho-alpha-D-ribosyltransferase (glutamate-amidating) (MNXR55597_i), EC 2.4.2.14
   H2O + L-glutamine zwitterion + 5-phosphoribosyl diphosphate ⇌ diphosphate(3-) + 5-phosphonato-D-ribosylaminium(1-) + L-glutamate  (intracellular)
   Genes: aq_1175 or MetaCyc_GJBH_835_MONOMER

12. Xanthosine-5'-phosphate:L-glutamine amido-ligase (AMP-forming) (MNXR32727_i), EC 6.3.4.1, 6.3.5.2
   H2O + 5'-xanthylate(2-) + ATP + L-glutamine zwitterion ⇌ 2 H(+) + diphosphate(3-) + GMP(3-) + AMP + L-glutamate  (intracellular)
   Genes: aq_236 or MetaCyc_GJBH_176_MONOMER

13. 5'-Phosphoribosylformylglycinamide:L-glutamine amido-ligase (ADP-forming) (MNXR55855_i), EC 6.3.5.3
   H2O + ATP + L-glutamine zwitterion + N(2)-formyl-N(1)-(5-phospho-D-ribosyl)glycinamide(2-) ⇌ H(+) + 2-(Formamido)-N1-(5-prime-phosphoribosyl)acetamidine + ADP + L-glutamate + phosphate  (intracellular)
   Genes: aq_1105 or aq_1836 or aq_932a or MetaCyc_GJBH_788_MONOMER or MetaCyc_GJBH_1313_MONOMER

14. 2-(Formamido)-N1-(5-phosphoribosyl)acetamidine cyclo-ligase (ADP-forming) (MNXR55853_i), EC 6.3.3.1
   H(+) + ATP + 2-(Formamido)-N1-(5-prime-phosphoribosyl)acetamidine ⇌ H(+) + 5-amino-1-(5-phosphonato-D-ribosyl)imidazol-3-ium + ADP + phosphate  (intracellular)
   Genes: aq_769 or MetaCyc_GJBH_553_MONOMER

15. 5-amino-1-(5-phospho-D-ribosyl)imidazole:carbon-dioxide ligase (ADP-forming) (MNXR590_i), EC 6.3.4.18
   2 H(+) + 5-carboxylatoamino-1-(5-O-phosphonato-D-ribosyl)imidazole(3-) + ADP + phosphate ⇌ ATP + 5-amino-1-(5-phosphonato-D-ribosyl)imidazol-3-ium + bicarbonate  (intracellular)
   Genes: aq_245 or MetaCyc_GJBH_183_MONOMER

16. 1-(5-phospho-D-ribosyl)-5-amino-4-imidazolecarboxylate carboxy-lyase (MNXR592_i), EC 4.1.1.21
   2 H(+) + 5-amino-1-(5-phosphonato-D-ribosyl)imidazole-4-carboxylate ⇌ CO(2) + 5-amino-1-(5-phosphonato-D-ribosyl)imidazol-3-ium  (intracellular)
   Genes: MetaCyc_GJBH_838_MONOMER or MetaCyc_GJBH_183_MONOMER

17. ATP:carbamate phosphotransferase (MNXR1064_i), EC 2.7.2.2
   2 H(+) + carbamoyl phosphate(2-) + ADP ⇌ CO(2) + NH4(+) + ATP  (intracellular)

18. Xanthosine-5'-phosphate:ammonia ligase (AMP-forming) (MNXR2788_i), EC 6.3.4.1, 6.3.5.2
   2 H(+) + diphosphate(3-) + GMP(3-) + AMP ⇌ NH4(+) + 5'-xanthylate(2-) + ATP  (intracellular)
   Genes: aq_236 or MetaCyc_GJBH_176_MONOMER

19. Adenosine aminohydrolase (MNXR466_i), EC 3.5.4.4
   H(+) + H2O + adenosine ⇌ NH4(+) + inosine  (intracellular)

20. Inosine 5'-monophosphate phosphohydrolase (MNXR3873_i), EC 3.1.3.1, 3.1.3.31, 3.1.3.5
   inosine + phosphate ⇌ IMP(2-) + H2O  (intracellular)
   Genes: aq_832

21. IMP:NAD+ oxidoreductase (MNXR3100_i), EC 1.1.1.205
   H(+) + NADH(2-) + 5'-xanthylate(2-) ⇌ IMP(2-) + H2O + NAD(+)  (intracellular)
   Genes: aq_2023 or MetaCyc_GJBH_1450_MONOMER

22. IMP:diphosphate phospho-D-ribosyltransferase (MNXR55640_i), EC 2.4.2.8
   hypoxanthine + 5-phosphoribosyl diphosphate ⇌ diphosphate(3-) + IMP(2-)  (intracellular)
   Genes: aq_544 or MetaCyc_GJBH_401_MONOMER

23. Inosine 5'-triphosphate pyrophosphohydrolase (MNXR3904_i), EC 3.6.1.-, 3.6.1.19, 3.6.1.8
   H2O + ITP(3-) ⇌ H(+) + diphosphate(3-) + IMP(2-)  (intracellular)
   Genes: aq_202

24. IMP 1,2-hydrolase (decyclizing) (MNXR3099_i), EC 2.1.2.3, 3.5.4.10
   IMP(2-) + H2O ⇌ 5-formamido-1-(5-phospho-D-ribosyl)imidazole-4-carboxamide(2-)  (intracellular)
   Genes: aq_1963 or MetaCyc_GJBH_1405_MONOMER

25. 10-Formyltetrahydrofolate:5'-phosphoribosyl-5-amino-4-imidazolecarboxamide formyltransferase (MNXR588_i), EC 2.1.2.3
   10-formyltetrahydrofolate(2-) + 5-amino-1-(5-phospho-D-ribosyl)imidazole-4-carboxamide(2-) ⇌ 5-formamido-1-(5-phospho-D-ribosyl)imidazole-4-carboxamide(2-) + (6S)-5,6,7,8-tetrahydrofolate  (intracellular)
   Genes: aq_1963 or aq_857 or MetaCyc_GJBH_1405_MONOMER

26. 5-formaminoimidazole-4-carboxamide-1-beta-D-ribofuranosyl 5'-monophosphate synthetase (MNXR589_i), EC 6.3.4.-
   ATP + 5-amino-1-(5-phospho-D-ribosyl)imidazole-4-carboxamide(2-) + formate ⇌ 5-formamido-1-(5-phospho-D-ribosyl)imidazole-4-carboxamide(2-) + ADP + phosphate  (intracellular)
   Genes: aq_1963

27. 10-Formyltetrahydrofolate:5'-phosphoribosylglycinamide formyltransferase (MNXR2551_i), EC 2.1.2.2
   H(+) + N(2)-formyl-N(1)-(5-phospho-D-ribosyl)glycinamide(2-) + (6S)-5,6,7,8-tetrahydrofolate ⇌ 10-formyltetrahydrofolate(2-) + N(1)-(5-phospho-D-ribosyl)glycinamide(1-)  (intracellular)
   Genes: aq_857 or aq_1963 or MetaCyc_GJBH_614_MONOMER

28. 5-Phospho-D-ribosylamine:glycine ligase (ADP-forming) (MNXR4421_i), EC 6.3.4.13
   H(+) + N(1)-(5-phospho-D-ribosyl)glycinamide(1-) + ADP + phosphate ⇌ glycine + ATP + 5-phosphonato-D-ribosylaminium(1-)  (intracellular)
   Genes: aq_742 or MetaCyc_GJBH_534_MONOMER

29. ATP:polynucleotide adenylyltransferase (MNXR59150_i), EC 2.7.7.19, 2.7.7.48, 2.7.7.6
   ATP + A 3'-phosphopolynucleotide ⇌ diphosphate(3-) + A 3'-phosphopolynucleotide  (intracellular)
   Genes: aq_070 or aq_183a or aq_1939 or aq_1945

30. polyribonucleotide:phosphate adenylyltransferase (MNXR59152_i), EC 2.7.7.8
   A 3'-phosphopolynucleotide + phosphate ⇌ A 3'-phosphopolynucleotide + ADP  (intracellular)
   Genes: aq_221

31. polyribonucleotide:phosphate guanylyltransferase (MNXR59154_i), EC 2.7.7.8
   A 3'-phosphopolynucleotide + phosphate ⇌ GDP(2-) + A 3'-phosphopolynucleotide  (intracellular)
   Genes: aq_221

32. GTP:RNA guanylyltransferase (DNA-directed) (MNXR59156_i), EC 2.7.7.48, 2.7.7.6
   A 3'-phosphopolynucleotide + GTP ⇌ diphosphate(3-) + A 3'-phosphopolynucleotide  (intracellular)
   Genes: aq_070 or aq_183a or aq_1939 or aq_1945

33. Deoxyadenosine 5'-triphosphate:DNA deoxynucleotidyltransferase (DNA-directed) (MNXR14582_i), EC 2.7.7.7
   diphosphate(3-) + DNA ⇌ dATP + DNA  (intracellular)
   Genes: aq_1008 or aq_1104 or aq_1526 or aq_1628 or aq_1855 or aq_1882 or aq_1967 or aq_2108 or aq_932

34. ATP:dADP phosphotransferase (MNXR55765_i), EC 2.7.4.6
   ATP + dADP ⇌ dATP + ADP  (intracellular)
   Genes: aq_1590 or MetaCyc_GJBH_1135_MONOMER

35. dATP:pyruvate 2-O-phosphotransferase (MNXR59224_i), EC 2.7.1.40
   pyruvate + dATP ⇌ H(+) + dADP + phosphoenolpyruvate  (intracellular)
   Genes: aq_1590

36. 2'-Deoxyadenosine 5'-diphosphate:oxidized-thioredoxin 2'-oxidoreductase (MNXR55886_i), EC 1.17.4.1
   thioredoxin + ADP ⇌ thioredoxin disulfide + H2O + dADP  (intracellular)
   Genes: aq_094 or aq_1505 or MetaCyc_GJBH_77_MONOMER or MetaCyc_GJBH_1082_MONOMER

37. ATP:dAMP phosphotransferase (MNXR55198_i), EC 2.7.4.11, 2.7.4.3
   dADP + ADP ⇌ ATP + dAMP  (intracellular)
   Genes: aq_078

38. 2'-Deoxyadenosine 5'-monophosphate phosphohydrolase (MNXR3879_i), EC 3.1.3.5
   H2O + dAMP ⇌ 2'-deoxyadenosine + phosphate  (intracellular)
   Genes: aq_832

39. ATP:deoxyadenosine 5'-phosphotransferase (MNXR1405_i), EC 2.7.1.74, 2.7.1.76
   H(+) + dAMP + ADP ⇌ ATP + 2'-deoxyadenosine  (intracellular)
   Genes: aq_832

40. Deoxyadenosine:orthophosphate ribosyltransferase (MNXR4523_i), EC 2.4.2.1, 2.4.2.4
   adenine + 2-deoxy-alpha-D-ribose 1-phosphate(2-) ⇌ 2'-deoxyadenosine + phosphate  (intracellular)
   Genes: MetaCyc_GJBH_420_MONOMER

41. Deoxyadenosine aminohydrolase (MNXR1403_i), EC 3.5.4.17, 3.5.4.4
   H(+) + H2O + 2'-deoxyadenosine ⇌ NH4(+) + 2'-deoxyinosine  (intracellular)

42. Deoxyinosine:orthophosphate ribosyltransferase (MNXR4527_i), EC 2.4.2.1, 2.4.2.4
   hypoxanthine + 2-deoxy-alpha-D-ribose 1-phosphate(2-) ⇌ phosphate + 2'-deoxyinosine  (intracellular)
   Genes: MetaCyc_GJBH_420_MONOMER

43. Guanine aminohydrolase (MNXR2844_i), EC 3.5.4.3
   H(+) + H2O + guanine ⇌ NH4(+) + 9H-xanthine  (intracellular)
   Genes: MetaCyc_GJBH_432_MONOMER

44. XMP:pyrophosphate phosphoribosyltransferase (MNXR56050_i), EC 2.4.2.22, 2.4.2.8
   9H-xanthine + 5-phosphoribosyl diphosphate ⇌ diphosphate(3-) + 5'-xanthylate(2-)  (intracellular)
   Genes: aq_544

45. GMP:diphosphate 5-phospho-alpha-D-ribosyltransferase (MNXR55611_i), EC 2.4.2.22, 2.4.2.7, 2.4.2.8
   guanine + 5-phosphoribosyl diphosphate ⇌ diphosphate(3-) + GMP(3-)  (intracellular)
   Genes: aq_544 or MetaCyc_GJBH_401_MONOMER

46. Guanosine 5'-monophosphate phosphohydrolase (MNXR3882_i), EC 3.1.3.1, 3.1.3.2, 3.1.3.25, 3.1.3.31, 3.1.3.5, 3.1.3.6, 3.6.1.11
   guanosine + phosphate ⇌ GMP(3-) + H2O  (intracellular)
   Genes: aq_832 or MetaCyc_GJBH_595_MONOMER

47. ATP:GMP phosphotransferase (MNXR55568_i), EC 2.7.4.8
   H(+) + GMP(3-) + ATP ⇌ GDP(2-) + ADP  (intracellular)
   Genes: aq_184

48. guanosine-3',5'-bis(diphosphate) 3'-diphosphohydrolase (MNXR55843_i), EC 3.1.7.2
   H(+) + guanosine 3',5'-bis(diphosphate) + H2O ⇌ diphosphate(3-) + GDP(2-)  (intracellular)
   Genes: aq_844 or MetaCyc_GJBH_603_MONOMER

49. ATP:GDP phosphotransferase (MNXR55757_i), EC 2.7.4.6, 2.7.4.8
   H(+) + GTP + ADP ⇌ ATP + GDP(2-)  (intracellular)
   Genes: aq_1590 or MetaCyc_GJBH_1135_MONOMER

50. GTP:pyruvate 2-O-phosphotransferase (MNXR59149_i), EC 2.7.1.40
   H(+) + pyruvate + GTP ⇌ H(+) + GDP(2-) + phosphoenolpyruvate  (intracellular)
   Genes: aq_1590

51. GTP phosphohydrolase (MNXR55786_i), EC 3.6.1.15, 3.6.1.3, 3.6.1.5, 3.6.5.-, 3.6.5.1, 3.6.5.2, 3.6.5.3, 3.6.5.4, 3.6.5.5, 3.6.5.6, 3.6.5.n1
   H(+) + H2O + GTP ⇌ H(+) + GDP(2-) + phosphate  (intracellular)
   Genes: MetaCyc_GJBH_1481_MONOMER or MetaCyc_GJBH_2_MONOMER or MetaCyc_GJBH_1382_MONOMER

52. ATP:pyruvate 2-O-phosphotransferase (MNXR4545_i), EC 2.7.1.40
   pyruvate + ATP ⇌ H(+) + ADP + phosphoenolpyruvate  (intracellular)
   Genes: aq_1590 or aq_2142

53. dGTP:pyruvate 2-O-phosphotransferase (MNXR59293_i), EC 2.7.1.40
   pyruvate + dGTP(3-) ⇌ H(+) + dGDP + phosphoenolpyruvate  (intracellular)
   Genes: aq_1590

54. ATP:dGDP phosphotransferase (MNXR55762_i), EC 2.7.4.6
   H(+) + ATP + dGDP ⇌ dGTP(3-) + ADP  (intracellular)
   Genes: aq_1590 or MetaCyc_GJBH_1135_MONOMER

55. Deoxyguanosine 5'-triphosphate:DNA deoxynucleotidyltransferase (DNA-directed) (MNXR14583_i), EC 2.7.7.7
   diphosphate(3-) + DNA ⇌ dGTP(3-) + DNA  (intracellular)
   Genes: aq_1008 or aq_1104 or aq_1526 or aq_1628 or aq_1855 or aq_1882 or aq_1967 or aq_2108 or aq_932

56. ATP:sulfate adenylyltransferase (MNXR4764_i), EC 2.7.7.4
   H(+) + ATP + sulfate ⇌ diphosphate(3-) + adenosine 5'-phosphosulfate  (intracellular)
   Genes: aq_1081 or MetaCyc_GJBH_772_MONOMER

57. ATP:adenylylsulfate 3'-phosphotransferase (MNXR513_i), EC 2.7.1.25
   H(+) + 3'-phosphoadenosine-5'-phosphosulfate + ADP ⇌ adenosine 5'-phosphosulfate + ATP  (intracellular)
   Genes: aq_337 or MetaCyc_GJBH_772_MONOMER

58. GTP diphosphohydrolase (diphosphate-forming) (MNXR3897_i), EC 3.5.4.25, 3.6.1.19, 3.6.1.55, 3.6.1.8, 3.6.1.9
   H2O + GTP ⇌ H(+) + diphosphate(3-) + GMP(3-)  (intracellular)
   Genes: aq_202

59. XTP pyrophosphohydrolase (MNXR3896_i), EC 3.6.1.-, 3.6.1.19
   H(+) + diphosphate(3-) + 5'-xanthylate(2-) ⇌ XTP(3-) + H2O  (intracellular)
   Genes: aq_202

60. 2'-Deoxyinosine-5'-triphosphate pyrophosphohydrolase (MNXR55792_i), EC 3.6.1.-, 3.6.1.19
   dITP + H2O ⇌ H(+) + diphosphate(3-) + dIMP  (intracellular)
   Genes: aq_202

61. AMP:diphosphate phospho-D-ribosyltransferase (MNXR54984_i), EC 2.4.2.7, 2.4.2.8
   adenine + 5-phosphoribosyl diphosphate ⇌ diphosphate(3-) + AMP  (intracellular)

62. Xanthosine 5'-phosphate phosphohydrolase (MNXR3872_i), EC 3.1.3.5
   H2O + 5'-xanthylate(2-) ⇌ xanthosine + phosphate  (intracellular)
   Genes: aq_832

63. Xanthosine:orthophosphate ribosyltransferase (MNXR4528_i), EC 2.4.2.-, 2.4.2.1
   9H-xanthine + alpha-D-ribose 1-phosphate(2-) ⇌ xanthosine + phosphate  (intracellular)
   Genes: MetaCyc_GJBH_420_MONOMER

64. inosine:phosphate alpha-D-ribosyltransferase (MNXR4526_i), EC 2.4.2.1, 2.4.2.15, 2.4.2.44
   hypoxanthine + alpha-D-ribose 1-phosphate(2-) ⇌ inosine + phosphate  (intracellular)
   Genes: MetaCyc_GJBH_420_MONOMER

65. 1-(5'-Phosphoribosyl)-5-amino-4-(N-succinocarboxamide)-imidazole AMP-lyase (MNXR515_i), EC 4.3.2.2
   (2S)-2-[5-amino-1-(5-O-phosphonato-beta-D-ribosyl)imidazole-4-carboxamido]succinate ⇌ 5-amino-1-(5-phospho-D-ribosyl)imidazole-4-carboxamide(2-) + fumarate(2-)  (intracellular)
   Genes: aq_597 or MetaCyc_GJBH_438_MONOMER

66. 1-(5-Phosphoribosyl)-5-amino-4-carboxyimidazole:L-aspartate ligase (ADP-forming) (MNXR4425_i), EC 6.3.2.6
   H(+) + (2S)-2-[5-amino-1-(5-O-phosphonato-beta-D-ribosyl)imidazole-4-carboxamido]succinate + ADP + phosphate ⇌ ATP + L-aspartate(1-) + 5-amino-1-(5-phosphonato-D-ribosyl)imidazole-4-carboxylate  (intracellular)
   Genes: aq_2117 or MetaCyc_GJBH_1513_MONOMER

67. 5-carboxyamino-1-(5-phospho-D-ribosyl)imidazole carboxymutase (MNXR591_i), EC 5.4.99.18
   5-amino-1-(5-phosphonato-D-ribosyl)imidazole-4-carboxylate ⇌ 5-carboxylatoamino-1-(5-O-phosphonato-D-ribosyl)imidazole(3-)  (intracellular)
   Genes: aq_1178 or MetaCyc_GJBH_838_MONOMER

68. ATP:ADP phosphatransferase (MNXR883_i), EC 2.4.2.12, 2.7.4.6, 3.6.4.10
   ATP + ADP ⇌ ATP + ADP  (intracellular)
   Genes: aq_1590

69. ATP:AMP phosphotransferase (MNXR479_i), EC 2.7.4.3
   AMP + ATP ⇌ 2 ADP  (intracellular)
   Genes: aq_078 or MetaCyc_GJBH_65_MONOMER

70. ATP:IDP phosphotransferase (MNXR55766_i), EC 2.7.4.6
   H(+) + ATP + IDP ⇌ ITP(3-) + ADP  (intracellular)
   Genes: aq_1590

71. guanosine 3'-diphosphate 5'-triphosphate 5'-phosphohydrolase (MNXR55609_i), EC 3.6.1.11, 3.6.1.40
   2 H(+) + guanosine 3',5'-bis(diphosphate) + phosphate ⇌ H(+) + guanosine 3'-diphosphate 5'-triphosphate + H2O  (intracellular)
   Genes: aq_891

72. ATP:GTP 3'-diphosphotransferase (MNXR55610_i), EC 2.7.6.5
   H(+) + AMP + guanosine 3'-diphosphate 5'-triphosphate ⇌ ATP + GTP  (intracellular)
   Genes: MetaCyc_GJBH_603_MONOMER

73. ATP:dIDP phosphotransferase (MNXR55758_i), EC 2.7.4.6
   dIDP + ATP ⇌ dITP + ADP  (intracellular)
   Genes: aq_1590

74. ATP phosphohydrolase (MNXR892_i), EC 3.6.3.6
   H2O + ATP ⇌ H(+) + ADP + phosphate  (intracellular)
   Genes: aq_1292 or MetaCyc_GJBH_1199_MONOMER or MetaCyc_GJBH_1470_MONOMER

75. ATP:adenosine 5'-phosphotransferase (MNXR486_i), EC 2.7.1.20, 2.7.1.74
   H(+) + AMP + ADP ⇌ adenosine + ATP  (intracellular)
   Genes: aq_832

76. Adenosine 5'-monophosphate phosphohydrolase (MNXR3880_i), EC 3.1.3.1, 3.1.3.2, 3.1.3.31, 3.1.3.5, 3.1.3.6, 3.6.1.11, 3.6.1.5, 3.6.1.9
   adenosine + phosphate ⇌ AMP + H2O  (intracellular)
   Genes: aq_832

77. Adenosine:phosphate alpha-D-ribosyltransferase (MNXR4522_i), EC 2.4.2.1, 2.4.2.28
   adenosine + phosphate ⇌ adenine + alpha-D-ribose 1-phosphate(2-)  (intracellular)
   Genes: MetaCyc_GJBH_420_MONOMER

78. guanosine:phosphate alpha-D-ribosyltransferase (MNXR4524_i), EC 2.4.2.1, 2.4.2.15
   guanine + alpha-D-ribose 1-phosphate(2-) ⇌ guanosine + phosphate  (intracellular)

79. P1,P4-bis(5'-adenosyl)-tetraphosphate nucleotidebisphosphohydrolase (MNXR734_i), EC 3.6.1.41
   2 H(+) + 2 ADP ⇌ P(1),P(4)-bis(5'-adenosyl) tetraphosphate(4-) + H2O  (intracellular)
   Genes: MetaCyc_GJBH_123_MONOMER